One subsystem of AGORA2 Streptococcus pneumoniae GA40563, a genome-scale metabolic model of Streptococcus pneumoniae GA40563, version 2.01: 14 reactions and 17 genes.

1. acetaldehyde dehydrogenase (acetylating), EC 1.2.1.10
   Acetaldehyde + CoA + NAD+ <=> Acetyl-CoA + H+ + NADH  (cytosol)
   Genes: CN30_RS13140

2. Acetyl-CoA:carbon-dioxide ligase (ADP-forming), EC 6.4.1.2
   Acetyl-CoA + Carboxybiotin-carboxyl-carrier protein => Holocarboxylase (biotin covalent bound to Lys residue of apoC) + Malonyl-CoA  (cytosol)
   Genes: CN30_RS05600 and CN30_RS05605

3. phosphotransacetylase, EC 2.3.1.8
   Acetyl-CoA + phosphate <=> Acetyl phosphate + CoA  (cytosol)
   Genes: CN30_RS08675

4. acetate kinase, EC 2.7.2.1
   Acetate + ATP <=> Acetyl phosphate + ADP  (cytosol)
   Genes: CN30_RS13225

5. alcohol dehydrogenase (glycerol), EC 1.1.1.1
   D-Glyceraldehyde + H+ + NADH <=> Glycerol + NAD+  (cytosol)
   Genes: CN30_RS04960 or CN30_RS12190 or CN30_RS13140

6. Lactaldehyde Dehydrogenase, EC 1.2.1.22
   H2O + (S)-lactaldehyde + NAD+ => 2 H+ + L-lactate + NADH  (cytosol)
   Genes: CN30_RS13875

7. L-Lactate dehydrogenase, irreversible
   2 Ferricytochrome c + L-lactate => 2 Ferrocytochrome C + 2 H+ + Pyruvate  (cytosol)
   Genes: CN30_RS09285

8. pyruvate formate lyase, EC 2.3.1.54
   CoA + Pyruvate => Acetyl-CoA + Formate  (cytosol)
   Genes: (CN30_RS05755 or CN30_RS04795) or (CN30_RS12845 or CN30_RS04765)

9. pyruvate oxidase, EC 1.2.3.3
   H+ + O2 + phosphate + Pyruvate => Acetyl phosphate + CO2 + Hydrogen peroxide  (cytosol)
   Genes: CN30_RS06890

10. L-Lactate dehydrogenase (ubiquinone), EC 1.1.2.3
   L-lactate + Ubiquinone-8 => Pyruvate + Ubiquinol-8  (cytosol)
   Genes: CN30_RS09285

11. L-Lactate dehydrogenase (menaquinone), EC 1.1.2.3
   L-lactate + Menaquinone 8 => Menaquinol 8 + Pyruvate  (cytosol)
   Genes: CN30_RS09285

12. phosphoenolpyruvate carboxylase, reversible, EC 4.1.1.31
   H+ + Oxaloacetate + phosphate <=> CO2 + H2O + Phosphoenolpyruvate  (cytosol)
   Genes: CN30_RS08505

13. Hydroxyacylglutathione Hydrolase, EC 3.1.2.6
   H2O + (R)-S-lactoylglutathionate(1-) => Reduced glutathione + H+ + D-lactate  (cytosol)
   Genes: CN30_RS11235

14. Lactoylglutathione Lyase, EC 4.4.1.5
   Reduced glutathione + methylglyoxal => (R)-S-lactoylglutathionate(1-)  (cytosol)
   Genes: CN30_RS08025

Subsystem: Pyruvate metabolism